# Fatty acid metabolism - Aurantiacibacter gangjinensis
KEGG pathway egn01212
Organism: Aurantiacibacter gangjinensis (Prokaryotes > Bacteria > Alphaproteobacteria > Aurantiacibacter)
Derived from the reference map by orthology, which does not show that the pathway is active here.
Class: Pathway map

[Fatty acid biosynthesis, elongation (module M00083, complete in this genome)]
1. Acetyl-[acyl-carrier protein] + Malonyl-[acyl-carrier protein] => Acetoacetyl-[acp]. Acetyl-[acyl-carrier protein] + Malonyl-[acyl-carrier protein] <=> Acetoacetyl-[acp] + CO2 + Acyl-carrier protein (R04355, EC 2.3.1.179). Catalysed by 3-oxoacyl-[acyl-carrier-protein] synthase II: BMF35_a2146.
2. Acetoacetyl-[acp] => (3R)-3-Hydroxybutanoyl-[acyl-carrier protein]. (3R)-3-Hydroxybutanoyl-[acyl-carrier protein] + NADP+ <=> Acetoacetyl-[acp] + NADPH + H+ (R04533, EC 1.1.1.100). Catalysed by 3-oxoacyl-[acyl-carrier protein] reductase: BMF35_a1672, BMF35_a1700.
3. (3R)-3-Hydroxybutanoyl-[acyl-carrier protein] => But-2-enoyl-[acyl-carrier protein]. (3R)-3-Hydroxybutanoyl-[acyl-carrier protein] <=> But-2-enoyl-[acyl-carrier protein] + H2O (R04428, EC 4.2.1.59). Catalysed by 3-hydroxyacyl-[acyl-carrier-protein] dehydratase: BMF35_a2180.
4. But-2-enoyl-[acyl-carrier protein] => Butyryl-[acp]. Butyryl-[acp] + NAD+ <=> But-2-enoyl-[acyl-carrier protein] + NADH + H+ (R04429, EC 1.3.1.9). Catalysed by enoyl-[acyl-carrier protein] reductase I: BMF35_a0733; enoyl-[acyl-carrier protein] reductase II: BMF35_a0350. Alternatively: Butyryl-[acp] + NADP+ <=> But-2-enoyl-[acyl-carrier protein] + NADPH + H+ (R04430, EC 1.3.1.10). Catalysed by enoyl-[acyl-carrier protein] reductase I: BMF35_a0733.
5. Butyryl-[acp] + Malonyl-[acyl-carrier protein] => 3-Oxohexanoyl-[acp]. Butyryl-[acp] + Malonyl-[acyl-carrier protein] <=> 3-Oxohexanoyl-[acp] + CO2 + Acyl-carrier protein (R04952, EC 2.3.1.179). Catalysed by 3-oxoacyl-[acyl-carrier-protein] synthase II: BMF35_a2146.
6. 3-Oxohexanoyl-[acp] => (3R)-3-Hydroxyhexanoyl-[acyl-carrier protein]. (3R)-3-Hydroxyhexanoyl-[acyl-carrier protein] + NADP+ <=> 3-Oxohexanoyl-[acp] + NADPH + H+ (R04953, EC 1.1.1.100). Catalysed by 3-oxoacyl-[acyl-carrier protein] reductase: BMF35_a1672, BMF35_a1700.
7. (3R)-3-Hydroxyhexanoyl-[acyl-carrier protein] => trans-Hex-2-enoyl-[acp]. (3R)-3-Hydroxyhexanoyl-[acyl-carrier protein] <=> trans-Hex-2-enoyl-[acp] + H2O (R04954, EC 4.2.1.59). Catalysed by 3-hydroxyacyl-[acyl-carrier-protein] dehydratase: BMF35_a2180.
8. trans-Hex-2-enoyl-[acp] => Hexanoyl-[acp]. Hexanoyl-[acp] + NAD+ <=> trans-Hex-2-enoyl-[acp] + NADH + H+ (R04955, EC 1.3.1.9). Catalysed by enoyl-[acyl-carrier protein] reductase I: BMF35_a0733; enoyl-[acyl-carrier protein] reductase II: BMF35_a0350. Alternatively: Hexanoyl-[acp] + NADP+ <=> trans-Hex-2-enoyl-[acp] + NADPH + H+ (R04956, EC 1.3.1.10). Catalysed by enoyl-[acyl-carrier protein] reductase I: BMF35_a0733.
9. Hexanoyl-[acp] + Malonyl-[acyl-carrier protein] => 3-Oxooctanoyl-[acp]. Hexanoyl-[acp] + Malonyl-[acyl-carrier protein] <=> 3-Oxooctanoyl-[acp] + CO2 + Acyl-carrier protein (R04957, EC 2.3.1.179). Catalysed by 3-oxoacyl-[acyl-carrier-protein] synthase II: BMF35_a2146.
10. 3-Oxooctanoyl-[acp] => (3R)-3-Hydroxyoctanoyl-[acyl-carrier protein]. (3R)-3-Hydroxyoctanoyl-[acyl-carrier protein] + NADP+ <=> 3-Oxooctanoyl-[acp] + NADPH + H+ (R04536, EC 1.1.1.100). Catalysed by 3-oxoacyl-[acyl-carrier protein] reductase: BMF35_a1672, BMF35_a1700.
11. (3R)-3-Hydroxyoctanoyl-[acyl-carrier protein] => trans-Oct-2-enoyl-[acp]. (3R)-3-Hydroxyoctanoyl-[acyl-carrier protein] <=> trans-Oct-2-enoyl-[acp] + H2O (R04537, EC 4.2.1.59). Catalysed by 3-hydroxyacyl-[acyl-carrier-protein] dehydratase: BMF35_a2180.
12. trans-Oct-2-enoyl-[acp] => Octanoyl-[acp]. Octanoyl-[acp] + NAD+ <=> trans-Oct-2-enoyl-[acp] + NADH + H+ (R04958, EC 1.3.1.9). Catalysed by enoyl-[acyl-carrier protein] reductase I: BMF35_a0733; enoyl-[acyl-carrier protein] reductase II: BMF35_a0350. Alternatively: Octanoyl-[acp] + NADP+ <=> trans-Oct-2-enoyl-[acp] + NADPH + H+ (R04959, EC 1.3.1.10). Catalysed by enoyl-[acyl-carrier protein] reductase I: BMF35_a0733.
13. Octanoyl-[acp] + Malonyl-[acyl-carrier protein] => 3-Oxodecanoyl-[acp]. Octanoyl-[acp] + Malonyl-[acyl-carrier protein] <=> 3-Oxodecanoyl-[acp] + CO2 + Acyl-carrier protein (R04960, EC 2.3.1.179). Catalysed by 3-oxoacyl-[acyl-carrier-protein] synthase II: BMF35_a2146.
14. 3-Oxodecanoyl-[acp] => (3R)-3-Hydroxydecanoyl-[acyl-carrier protein]. (3R)-3-Hydroxydecanoyl-[acyl-carrier protein] + NADP+ <=> 3-Oxodecanoyl-[acp] + NADPH (R04534, EC 1.1.1.100). Catalysed by 3-oxoacyl-[acyl-carrier protein] reductase: BMF35_a1672, BMF35_a1700.
15. (3R)-3-Hydroxydecanoyl-[acyl-carrier protein] => trans-Dec-2-enoyl-[acp]. (3R)-3-Hydroxydecanoyl-[acyl-carrier protein] <=> trans-Dec-2-enoyl-[acp] + H2O (R04535, EC 4.2.1.59). Catalysed by 3-hydroxyacyl-[acyl-carrier-protein] dehydratase: BMF35_a2180.
16. trans-Dec-2-enoyl-[acp] => Decanoyl-[acp]. Decanoyl-[acp] + NAD+ <=> trans-Dec-2-enoyl-[acp] + NADH + H+ (R04961, EC 1.3.1.9). Catalysed by enoyl-[acyl-carrier protein] reductase I: BMF35_a0733; enoyl-[acyl-carrier protein] reductase II: BMF35_a0350. Alternatively: Decanoyl-[acp] + NADP+ <=> trans-Dec-2-enoyl-[acp] + NADPH + H+ (R04962, EC 1.3.1.10). Catalysed by enoyl-[acyl-carrier protein] reductase I: BMF35_a0733.
17. Decanoyl-[acp] + Malonyl-[acyl-carrier protein] => 3-Oxododecanoyl-[acp]. Decanoyl-[acp] + Malonyl-[acyl-carrier protein] <=> 3-Oxododecanoyl-[acp] + CO2 + Acyl-carrier protein (R04963, EC 2.3.1.179). Catalysed by 3-oxoacyl-[acyl-carrier-protein] synthase II: BMF35_a2146.
18. 3-Oxododecanoyl-[acp] => (3R)-3-Hydroxydodecanoyl-[acyl-carrier protein]. (3R)-3-Hydroxydodecanoyl-[acyl-carrier protein] + NADP+ <=> 3-Oxododecanoyl-[acp] + NADPH + H+ (R04964, EC 1.1.1.100). Catalysed by 3-oxoacyl-[acyl-carrier protein] reductase: BMF35_a1672, BMF35_a1700.
19. (3R)-3-Hydroxydodecanoyl-[acyl-carrier protein] => trans-Dodec-2-enoyl-[acp]. (3R)-3-Hydroxydodecanoyl-[acyl-carrier protein] <=> trans-Dodec-2-enoyl-[acp] + H2O (R04965, EC 4.2.1.59). Catalysed by 3-hydroxyacyl-[acyl-carrier-protein] dehydratase: BMF35_a2180.
20. trans-Dodec-2-enoyl-[acp] => Dodecanoyl-[acyl-carrier protein]. Dodecanoyl-[acyl-carrier protein] + NAD+ <=> trans-Dodec-2-enoyl-[acp] + NADH + H+ (R04724, EC 1.3.1.9). Catalysed by enoyl-[acyl-carrier protein] reductase I: BMF35_a0733; enoyl-[acyl-carrier protein] reductase II: BMF35_a0350. Alternatively: Dodecanoyl-[acyl-carrier protein] + NADP+ <=> trans-Dodec-2-enoyl-[acp] + NADPH + H+ (R04725, EC 1.3.1.10). Catalysed by enoyl-[acyl-carrier protein] reductase I: BMF35_a0733.
21. Dodecanoyl-[acyl-carrier protein] + Malonyl-[acyl-carrier protein] => 3-Oxotetradecanoyl-[acp]. Dodecanoyl-[acyl-carrier protein] + Malonyl-[acyl-carrier protein] <=> 3-Oxotetradecanoyl-[acp] + CO2 + Acyl-carrier protein (R04726, EC 2.3.1.179). Catalysed by 3-oxoacyl-[acyl-carrier-protein] synthase II: BMF35_a2146.
22. 3-Oxotetradecanoyl-[acp] => (3R)-3-Hydroxytetradecanoyl-[acyl-carrier protein]. (3R)-3-Hydroxytetradecanoyl-[acyl-carrier protein] + NADP+ <=> 3-Oxotetradecanoyl-[acp] + NADPH + H+ (R04566, EC 1.1.1.100). Catalysed by 3-oxoacyl-[acyl-carrier protein] reductase: BMF35_a1672, BMF35_a1700.
23. (3R)-3-Hydroxytetradecanoyl-[acyl-carrier protein] => trans-Tetradec-2-enoyl-[acp]. (3R)-3-Hydroxytetradecanoyl-[acyl-carrier protein] <=> trans-Tetradec-2-enoyl-[acp] + H2O (R04568, EC 4.2.1.59). Catalysed by 3-hydroxyacyl-[acyl-carrier-protein] dehydratase: BMF35_a2180.
24. trans-Tetradec-2-enoyl-[acp] => Tetradecanoyl-[acp]. Tetradecanoyl-[acp] + NAD+ <=> trans-Tetradec-2-enoyl-[acp] + NADH + H+ (R04966, EC 1.3.1.9). Catalysed by enoyl-[acyl-carrier protein] reductase I: BMF35_a0733; enoyl-[acyl-carrier protein] reductase II: BMF35_a0350. Alternatively: Tetradecanoyl-[acp] + NADP+ <=> trans-Tetradec-2-enoyl-[acp] + NADPH + H+ (R04967, EC 1.3.1.10). Catalysed by enoyl-[acyl-carrier protein] reductase I: BMF35_a0733.
25. Tetradecanoyl-[acp] + Malonyl-[acyl-carrier protein] => 3-Oxohexadecanoyl-[acp]. Tetradecanoyl-[acp] + Malonyl-[acyl-carrier protein] <=> 3-Oxohexadecanoyl-[acp] + CO2 + Acyl-carrier protein (R04968, EC 2.3.1.179). Catalysed by 3-oxoacyl-[acyl-carrier-protein] synthase II: BMF35_a2146.
26. 3-Oxohexadecanoyl-[acp] => (3R)-3-Hydroxypalmitoyl-[acyl-carrier protein]. (3R)-3-Hydroxypalmitoyl-[acyl-carrier protein] + NADP+ <=> 3-Oxohexadecanoyl-[acp] + NADPH + H+ (R04543, EC 1.1.1.100). Catalysed by 3-oxoacyl-[acyl-carrier protein] reductase: BMF35_a1672, BMF35_a1700.
27. (3R)-3-Hydroxypalmitoyl-[acyl-carrier protein] => trans-Hexadec-2-enoyl-[acp]. (3R)-3-Hydroxypalmitoyl-[acyl-carrier protein] <=> trans-Hexadec-2-enoyl-[acp] + H2O (R04544, EC 4.2.1.59). Catalysed by 3-hydroxyacyl-[acyl-carrier-protein] dehydratase: BMF35_a2180.
28. trans-Hexadec-2-enoyl-[acp] => Hexadecanoyl-[acp]. Hexadecanoyl-[acp] + NAD+ <=> trans-Hexadec-2-enoyl-[acp] + NADH + H+ (R04969, EC 1.3.1.9). Catalysed by enoyl-[acyl-carrier protein] reductase I: BMF35_a0733; enoyl-[acyl-carrier protein] reductase II: BMF35_a0350. Alternatively: Hexadecanoyl-[acp] + NADP+ <=> trans-Hexadec-2-enoyl-[acp] + NADPH + H+ (R04970, EC 1.3.1.10). Catalysed by enoyl-[acyl-carrier protein] reductase I: BMF35_a0733.

[Fatty acid biosynthesis, initiation (module M00082, complete in this genome)]
1. Acetyl-CoA => Malonyl-CoA. ATP + Acetyl-CoA + HCO3- <=> ADP + Orthophosphate + Malonyl-CoA (R00742, EC 6.4.1.2). Catalysed by acetyl-CoA carboxylase, biotin carboxylase subunit: BMF35_a2248; acetyl-CoA carboxylase carboxyl transferase subunit alpha: BMF35_a2104; acetyl-CoA carboxylase carboxyl transferase subunit beta: BMF35_a1613; acetyl-CoA carboxylase biotin carboxyl carrier protein: BMF35_a2247.
2. Malonyl-CoA => Malonyl-[acyl-carrier protein]. Malonyl-CoA + Acyl-carrier protein <=> CoA + Malonyl-[acyl-carrier protein] (R01626, EC 2.3.1.39). Catalysed by [acyl-carrier-protein] S-malonyltransferase: BMF35_a1671.
3. From the substrate of step 1: Acetyl-CoA => Acetyl-[acyl-carrier protein]. Reaction R01624. No gene is listed for this step.
4. Acetyl-[acyl-carrier protein] + Malonyl-[acyl-carrier protein] => Acetoacetyl-[acp]. Reaction R04355 (BMF35_a2146), as in step 1 of module M00083.
- Alternative to steps 3-4: Acetyl-CoA + Malonyl-[acyl-carrier protein] => Acetoacetyl-[acp]. Acetyl-CoA + Malonyl-[acyl-carrier protein] <=> Acetoacetyl-[acp] + CoA + CO2 (R10707, EC 2.3.1.180). Catalysed by 3-oxoacyl-[acyl-carrier-protein] synthase III: BMF35_a1123, BMF35_a2278.

[beta-Oxidation (module M00087, partly present)]
1. Palmitoyl-CoA => trans-Hexadec-2-enoyl-CoA. Reaction R01279. No gene is listed for this step.
2. trans-Hexadec-2-enoyl-CoA <=> (S)-3-Hydroxyhexadecanoyl-CoA. (S)-3-Hydroxyhexadecanoyl-CoA <=> trans-Hexadec-2-enoyl-CoA + H2O (R04738, EC 4.2.1.17). Catalysed by enoyl-CoA hydratase: BMF35_b0182.
3. (S)-3-Hydroxyhexadecanoyl-CoA <=> 3-Oxopalmitoyl-CoA. (S)-3-Hydroxyhexadecanoyl-CoA + NAD+ <=> 3-Oxopalmitoyl-CoA + NADH + H+ (R04737, EC 1.1.1.35). Catalysed by 3-hydroxyacyl-CoA dehydrogenase: BMF35_a1592.
4. 3-Oxopalmitoyl-CoA <=> Tetradecanoyl-CoA + Acetyl-CoA. Tetradecanoyl-CoA + Acetyl-CoA <=> CoA + 3-Oxopalmitoyl-CoA (R03991, EC 2.3.1.16). Catalysed by acetyl-CoA acyltransferase: BMF35_a1593.
5. Tetradecanoyl-CoA => trans-Tetradec-2-enoyl-CoA. Reaction R03990. No gene is listed for this step.
6. trans-Tetradec-2-enoyl-CoA <=> (S)-3-Hydroxytetradecanoyl-CoA. (S)-3-Hydroxytetradecanoyl-CoA <=> trans-Tetradec-2-enoyl-CoA + H2O (R04740, EC 4.2.1.17). Catalysed by enoyl-CoA hydratase: BMF35_b0182.
7. (S)-3-Hydroxytetradecanoyl-CoA <=> 3-Oxotetradecanoyl-CoA. (S)-3-Hydroxytetradecanoyl-CoA + NAD+ <=> 3-Oxotetradecanoyl-CoA + NADH (R04739, EC 1.1.1.35). Catalysed by 3-hydroxyacyl-CoA dehydrogenase: BMF35_a1592.
8. 3-Oxotetradecanoyl-CoA <=> Lauroyl-CoA + Acetyl-CoA. Lauroyl-CoA + Acetyl-CoA <=> CoA + 3-Oxotetradecanoyl-CoA (R03858, EC 2.3.1.16). Catalysed by acetyl-CoA acyltransferase: BMF35_a1593.
9. Lauroyl-CoA => 2-trans-Dodecenoyl-CoA. Reaction R03857. No gene is listed for this step.
10. 2-trans-Dodecenoyl-CoA <=> (S)-3-Hydroxydodecanoyl-CoA. (S)-3-Hydroxydodecanoyl-CoA <=> 2-trans-Dodecenoyl-CoA + H2O (R04170, EC 4.2.1.17). Catalysed by enoyl-CoA hydratase: BMF35_b0182.
11. (S)-3-Hydroxydodecanoyl-CoA <=> 3-Oxododecanoyl-CoA. (S)-3-Hydroxydodecanoyl-CoA + NAD+ <=> 3-Oxododecanoyl-CoA + NADH + H+ (R04741, EC 1.1.1.35). Catalysed by 3-hydroxyacyl-CoA dehydrogenase: BMF35_a1592.
12. 3-Oxododecanoyl-CoA <=> Decanoyl-CoA + Acetyl-CoA. Decanoyl-CoA + Acetyl-CoA <=> CoA + 3-Oxododecanoyl-CoA (R04742, EC 2.3.1.16). Catalysed by acetyl-CoA acyltransferase: BMF35_a1593.
13. Decanoyl-CoA => trans-Dec-2-enoyl-CoA. Reaction R04754. No gene is listed for this step.
14. trans-Dec-2-enoyl-CoA <=> (S)-Hydroxydecanoyl-CoA. (S)-Hydroxydecanoyl-CoA <=> trans-Dec-2-enoyl-CoA + H2O (R04744, EC 4.2.1.17). Catalysed by enoyl-CoA hydratase: BMF35_b0182.
15. (S)-Hydroxydecanoyl-CoA <=> 3-Oxodecanoyl-CoA. (S)-Hydroxydecanoyl-CoA + NAD+ <=> 3-Oxodecanoyl-CoA + NADH + H+ (R04743, EC 1.1.1.35). Catalysed by 3-hydroxyacyl-CoA dehydrogenase: BMF35_a1592.
16. 3-Oxodecanoyl-CoA <=> Octanoyl-CoA + Acetyl-CoA. Octanoyl-CoA + Acetyl-CoA <=> CoA + 3-Oxodecanoyl-CoA (R03778, EC 2.3.1.16). Catalysed by acetyl-CoA acyltransferase: BMF35_a1593.
17. Octanoyl-CoA => trans-Oct-2-enoyl-CoA. Reaction R03777. No gene is listed for this step.
18. trans-Oct-2-enoyl-CoA <=> (S)-3-Hydroxyoctanoyl-CoA. (S)-3-Hydroxyoctanoyl-CoA <=> trans-Oct-2-enoyl-CoA + H2O (R04746, EC 4.2.1.17). Catalysed by enoyl-CoA hydratase: BMF35_b0182.
19. (S)-3-Hydroxyoctanoyl-CoA <=> 3-Oxooctanoyl-CoA. (S)-3-Hydroxyoctanoyl-CoA + NAD+ <=> 3-Oxooctanoyl-CoA + NADH + H+ (R04745, EC 1.1.1.35). Catalysed by 3-hydroxyacyl-CoA dehydrogenase: BMF35_a1592.
20. 3-Oxooctanoyl-CoA <=> Hexanoyl-CoA + Acetyl-CoA. Hexanoyl-CoA + Acetyl-CoA <=> CoA + 3-Oxooctanoyl-CoA (R04747, EC 2.3.1.16). Catalysed by acetyl-CoA acyltransferase: BMF35_a1593.
21. Hexanoyl-CoA => trans-Hex-2-enoyl-CoA. Reaction R04751. No gene is listed for this step.
22. trans-Hex-2-enoyl-CoA <=> (S)-Hydroxyhexanoyl-CoA. (S)-Hydroxyhexanoyl-CoA <=> trans-Hex-2-enoyl-CoA + H2O (R04749, EC 4.2.1.17). Catalysed by enoyl-CoA hydratase: BMF35_b0182.
23. (S)-Hydroxyhexanoyl-CoA <=> 3-Oxohexanoyl-CoA. (S)-Hydroxyhexanoyl-CoA + NAD+ <=> 3-Oxohexanoyl-CoA + NADH + H+ (R04748, EC 1.1.1.35). Catalysed by 3-hydroxyacyl-CoA dehydrogenase: BMF35_a1592.
24. 3-Oxohexanoyl-CoA <=> Butanoyl-CoA + Acetyl-CoA. Acetyl-CoA + Butanoyl-CoA <=> CoA + 3-Oxohexanoyl-CoA (R01177, EC 2.3.1.16, 2.3.1.9). Catalysed by acetyl-CoA C-acetyltransferase: BMF35_a2016; acetyl-CoA acyltransferase: BMF35_a1593.
25. Butanoyl-CoA <=> Crotonoyl-CoA. Reaction R01175. No gene is listed for this step.
26. Crotonoyl-CoA <=> (S)-3-Hydroxybutanoyl-CoA. (S)-3-Hydroxybutanoyl-CoA <=> Crotonoyl-CoA + H2O (R03026, EC 4.2.1.17). Catalysed by enoyl-CoA hydratase: BMF35_b0182.
27. (S)-3-Hydroxybutanoyl-CoA <=> Acetoacetyl-CoA. (S)-3-Hydroxybutanoyl-CoA + NAD+ <=> Acetoacetyl-CoA + NADH + H+ (R01975, EC 1.1.1.35). Catalysed by 3-hydroxyacyl-CoA dehydrogenase: BMF35_a1592.
28. Acetoacetyl-CoA <=> Acetyl-CoA. 2 Acetyl-CoA <=> CoA + Acetoacetyl-CoA (R00238, EC 2.3.1.16, 2.3.1.9). Catalysed by acetyl-CoA C-acetyltransferase: BMF35_a2016; acetyl-CoA acyltransferase: BMF35_a1593.

[Further reactions]
- Hexadecanoic acid => Palmitoyl-CoA. ATP + Hexadecanoic acid + CoA <=> AMP + Palmitoyl-CoA + Diphosphate (R01280, EC 6.2.1.3). Catalysed by long-chain-fatty-acid---CoA ligase: BMF35_a0647, BMF35_a1594.
- Hexadecanoyl-[acp] => 3-Oxostearoyl-[acp]. Hexadecanoyl-[acp] + Malonyl-[acyl-carrier protein] <=> 3-Oxostearoyl-[acp] + Acyl-carrier protein + CO2 (R07762, EC 2.3.1.179). Catalysed by 3-oxoacyl-[acyl-carrier-protein] synthase II: BMF35_a2146.
- 3-Oxostearoyl-[acp] => (3R)-3-Hydroxyoctadecanoyl-[acyl-carrier protein]. 3-Oxostearoyl-[acp] + NADPH + H+ <=> (3R)-3-Hydroxyoctadecanoyl-[acyl-carrier protein] + NADP+ (R07763, EC 1.1.1.100). Catalysed by 3-oxoacyl-[acyl-carrier protein] reductase: BMF35_a1672, BMF35_a1700.
- (3R)-3-Hydroxyoctadecanoyl-[acyl-carrier protein] => (2E)-Octadecenoyl-[acp]. (3R)-3-Hydroxyoctadecanoyl-[acyl-carrier protein] <=> (2E)-Octadecenoyl-[acp] + H2O (R07764, EC 2.3.1.-, 4.2.1.-). Catalysed by 3-hydroxyacyl-[acyl-carrier-protein] dehydratase: BMF35_a2180.
- (2E)-Octadecenoyl-[acp] => Octadecanoyl-[acyl-carrier protein]. (2E)-Octadecenoyl-[acp] + NADH + H+ <=> Octadecanoyl-[acyl-carrier protein] + NAD+ (R07765, EC 1.3.1.9). Catalysed by enoyl-[acyl-carrier protein] reductase I: BMF35_a0733; enoyl-[acyl-carrier protein] reductase II: BMF35_a0350.

[Modules complete in this genome]
- beta-Oxidation, acyl-CoA synthesis (M00086)
- Fatty acid biosynthesis, initiation (M00082)
- Fatty acid biosynthesis, elongation (M00083)
